# 1-Acyl-sn-glycero-3-phosphoglycerol (N-C18:0) metabolism (SMP0697486)

Organism: Leminorella grimontii
Category: Metabolite Pathway / Metabolic
Propagated by homology from SMP0653507

## Summary
The metabolism of 1-Acyl-sn-glycero-3-phosphoethanolamine compounds represents a tightly coordinated sequence of biosynthetic and degradative processes that connect lipid metabolism with central carbon pathways such as glycolysis. The pathway typically begins with the formation of glycerol 3-phosphate, generated through the NADPH-dependent reduction of dihydroxyacetone phosphate (DHAP) by glycerol-3-phosphate dehydrogenase, linking the lipid pathway to glycolytic intermediates. This glycerol 3-phosphate then serves as a foundational scaffold for phospholipid biosynthesis. In the first acylation step, glycerol-3-phosphate acyltransferase transfers an acyl group from a corresponding acyl-CoA (such as lauroyl-, myristoyl-, or palmitoyl-CoA) to the sn-1 position, producing a lysophosphatidic acid (LysoPA) species. A second acyl chain, typically unsaturated, is added at the sn-2 position by 1-acylglycerol-3-phosphate O-acyltransferase, forming a fully acylated phosphatidic acid (PA). This PA is then activated by CDP-diglyceride synthetase using cytidine triphosphate (CTP) to yield CDP-diacylglycerol (CDP-DG), a key intermediate in the biosynthesis of phospholipids. Through the action of phosphatidylserine synthase, L-serine is incorporated to form phosphatidylserine (PS), which is subsequently decarboxylated by phosphatidylserine decarboxylase to produce phosphatidylethanolamine (PE). This PE can then undergo N-acylation of its ethanolamine headgroup, catalyzed by phospholipase A1, which transfers an additional acyl group (often saturated) from an acyl-CoA to form 1-Acyl-sn-glycero-3-phosphoethanolamine (N-acyl-PE). At this point, the N-acyl-PE molecule may function as a membrane-associated signaling or structural lipid. However, it can also be routed back into central metabolism. Glycerophosphoryl diester phosphodiesterase hydrolyzes the compound to yield 1-acyl-sn-glycerol 3-phosphate, ethanolamine, and a proton. The liberated ethanolamine is further catabolized by ethanolamine ammonia-lyase, which converts it into acetaldehyde and ammonia. Acetaldehyde is then oxidized by acetaldehyde dehydrogenase in the presence of NAD⁺ and Coenzyme A to form acetyl-CoA, a core metabolic intermediate that feeds directly into the TCA cycle or glycolysis via the acetyl-CoA.